One subsystem of ec042 (PaulineGHG/aucomana), a genome-scale metabolic model of an organism or community that the file does not name: 3 reactions and 5 genes.

- GTP + H2O → H+ + formate + 7,8-dihydroneopterin 3'-triphosphate in the cytosol. GTP cyclohydrolase I, encoded by (EC042_2386) or (EC042_2992).
- D-erythro-7,8-dihydroneopterin → 6-(hydroxymethyl)-7,8-dihydropterin + glycolaldehyde in the cytosol. dihydroneopterin aldolase, encoded by (EC042_3352) or (EC042_2544).
- 6-(hydroxymethyl)-7,8-dihydropterin + ATP → H+ + (7,8-dihydropterin-6-yl)methyl diphosphate + AMP in the cytosol. 2-amino-4-hydroxy-6-hydroxymethyldihydropteridi ne pyrophosphokinase, encoded by EC042_0142.

Subsystem: 6-hydroxymethyl-dihydropterin diphosphate biosynthesis I